Streptomycin biosynthesis in Burkholderia pseudomallei (strain 1710b)
Subsystem of Path2Models BMID000000141029, a genome-scale metabolic model of Burkholderia pseudomallei (strain 1710b). It holds 9 reactions and 13 genes.
The model assigns no subsystems; reactions are grouped by the KEGG pathway of their KEGG reaction, so a group may be only a fragment of its pathway. Arrows are two-way because the pipeline did not curate directions.

reaction | equation | compartment | EC | gene rule | PMID
ATP:D-glucose 6-phosphotransferase | H(+) + beta-D-glucose 6-phosphate(2-) + ADP <=> ATP + D-glucopyranose | intracellular | 2.7.1.1, 2.7.1.2 | BURPS1710b_3090 | -
dTDP-6-deoxy-L-talose:NADP+ 4-oxidoreductase | H(+) + dTDP-4-dehydro-6-deoxy-L-mannose(2-) + NADPH <=> NADP(+) + dTDP-6-deoxy-beta-L-mannose | intracellular | 1.1.1.133, 1.1.1.134 | BURPS1710b_3161 or MetaCyc_GBYB_3161_MONOMER | -
alpha-D-Glucose 1-phosphate 1,6-phosphomutase | beta-D-glucose 6-phosphate(2-) <=> alpha-D-glucose 1-phosphate(2-) | intracellular | 5.4.2.2, 5.4.2.5 | BURPS1710b_3143 | -
dTTP:alpha-D-glucose-1-phosphate thymidylyltransferase | H(+) + diphosphate(3-) + dTDP-alpha-D-glucose <=> H(+) + dTTP(3-) + alpha-D-glucose 1-phosphate(2-) | intracellular | 2.7.7.24, 2.7.7.33 | BURPS1710b_3162 or MetaCyc_GBYB_3162_MONOMER | -
myo-Inositol:NAD+ 2-oxidoreductase | H(+) + NADH(2-) + 2,4,6/3,5-pentahydroxycyclohexanone <=> myo-inositol + NAD(+) | intracellular | 1.1.1.18 | BURPS1710b_1836 or BURPS1710b_1838 | -
1D-myo-Inositol 3-phosphate phosphohydrolase | H2O + 1D-myo-inositol 3-phosphate(2-) <=> myo-inositol + phosphate | intracellular | 3.1.3.25 | BURPS1710b_2689 or MetaCyc_GBYB_2689_MONOMER | -
dTDP-4-dehydro-6-deoxy-D-glucose 3,5-epimerase | dTDP-4-dehydro-6-deoxy-L-mannose(2-) <=> dTDP-4-dehydro-6-deoxy-alpha-D-glucose | intracellular | 5.1.3.13 | - | -
dTDPglucose 4,6-hydro-lyase | H2O + dTDP-4-dehydro-6-deoxy-alpha-D-glucose <=> dTDP-alpha-D-glucose | intracellular | 4.2.1.46 | BURPS1710b_3163 or BURPS1710b_A1378 or MetaCyc_GBYB_3163_MONOMER | -
1D-myo-inositol-3-phosphate lyase (isomerizing) | beta-D-glucose 6-phosphate(2-) <=> 1D-myo-inositol 3-phosphate(2-) | intracellular | 5.5.1.4 | - | -